Cardiolipin Biosynthesis CL(8:0/13:0/21:0/24:0) (SMP0227704)

Organism: Homo sapiens
Category: Metabolite Pathway / Metabolic

Summary
Cardiolipin (CL) is an important component of the inner mitochondrial membrane where it constitutes about 20% of the total lipid composition. It is essential for the optimal function of numerous enzymes that are involved in mitochondrial energy metabolism (Wikipedia). Cardiolipin biosynthesis occurs mainly in the mitochondria, but there also exists an alternative synthesis route for CDP-diacylglycerol that takes place in the endoplasmic reticulum. This second route may supplement this pathway. All membrane-localized enzymes are coloured dark green in the image. First, dihydroxyacetone phosphate (or glycerone phosphate) from glycolysis is used by the cytosolic enzyme glycerol-3-phosphate dehydrogenase [NAD(+)] to synthesize sn-glycerol 3-phosphate. Second, the mitochondrial outer membrane enzyme glycerol-3-phosphate acyltransferase esterifies an acyl-group to the sn-1 position of sn-glycerol 3-phosphate to form 1-acyl-sn-glycerol 3-phosphate (lysophosphatidic acid or LPA). Third, the enzyme 1-acyl-sn-glycerol-3-phosphate acyltransferase converts LPA into phosphatidic acid (PA or 1,2-diacyl-sn-glycerol 3-phosphate) by esterifying an acyl-group to the sn-2 position of the glycerol backbone. PA is then transferred to the inner mitochondrial membrane to continue cardiolipin synthesis. Fourth, magnesium-dependent phosphatidate cytidylyltransferase catalyzes the conversion of PA into CDP-diacylglycerol. Fifth, CDP-diacylglycerol--glycerol-3-phosphate 3-phosphatidyltransferase synthesizes phosphatidylglycerophosphate (PGP). Sixth, phosphatidylglycerophosphatase and protein-tyrosine phosphatase dephosphorylates PGP to form phosphatidylglycerol (PG). Last, cardiolipin synthase catalyzes the synthesis of cardiolipin by transferring a phosphatidyl group from a second CDP-diacylglycerol to PG. It requires a divalent metal cation cofactor.

References
PMID 16678169, PMID 21173190, PMID 22409430, PMID 18238778, PMID 24549054, PMID 7772607, PMID 14702039, PMID 17974005